One subsystem of GCA_000011065.1 (dienerlab/2026_strain_course), a genome-scale metabolic model of an organism or community that the file does not name: 24 reactions and 9 genes.

1. D-Fructose-1,6-bisphosphate 1-phosphohydrolase, EC 3.1.3.11
   H2O + D-fructose-1,6-bisphosphate → Phosphate + D-fructose-6-phosphate  (cytosol)
   Genes: AE015928_1_1263

2. D-Fructose 6-phosphate:D-glyceraldehyde-3-phosphate glycolaldehyde transferase, EC 2.2.1.1
   D-fructose-6-phosphate + Glyceraldehyde3-phosphate ⇌ D-Xylulose5-phosphate + D-Erythrose4-phosphate  (cytosol)
   Genes: AE015928_1_355

3. D-Ribulose-5-phosphate 3-epimerase, EC 5.1.3.1
   D-Ribulose5-phosphate ⇌ D-Xylulose5-phosphate  (cytosol)
   Genes: AE015928_1_4048

4. Sedoheptulose-7-phosphate:D-glyceraldehyde-3-phosphate glycolaldehyde transferase, EC 2.2.1.1
   Glyceraldehyde3-phosphate + Sedoheptulose7-phosphate ⇌ ribose-5-phosphate + D-Xylulose5-phosphate  (cytosol)
   Genes: AE015928_1_355

5. D-ribose-5-phosphate aldose-ketose-isomerase, EC 5.3.1.6
   ribose-5-phosphate ⇌ D-Ribulose5-phosphate  (cytosol)

6. D-ribose-5-phosphate aldose-ketose-isomerase, EC 5.3.1.6
   alpha-D-Ribose 5-phosphate ⇌ D-Ribulose5-phosphate  (cytosol)

7. sedoheptulose-7-phosphate:D-glyceraldehyde-3-phosphate glycolaldehydetransferase, EC 2.2.1.1
   ribose-5-phosphate + Aminofructose 6-phosphate ⇌ Sedoheptulose7-phosphate + Iminoerythrose 4-phosphate  (cytosol)
   Genes: AE015928_1_355

8. D-Sedoheptulose-7-phosphate:thiamin diphosphate glycolaldehydetransferase, EC 2.2.1.1
   TPP + Sedoheptulose7-phosphate ⇌ ribose-5-phosphate + 2-(1,2-Dihydroxyethyl)-TPP  (cytosol)
   Genes: AE015928_1_355

9. D-xylulose-5-phosphate:thiamin diphosphate glycolaldehydetransferase, EC 2.2.1.1
   TPP + D-Xylulose5-phosphate ⇌ Glyceraldehyde3-phosphate + 2-(1,2-Dihydroxyethyl)-TPP  (cytosol)
   Genes: AE015928_1_355

10. D-glyceraldehyde-3-phosphate aldose-ketose-isomerase, EC 5.3.1.1
   Glyceraldehyde3-phosphate ⇌ Glycerone-phosphate  (cytosol)
   Genes: AE015928_1_4032

11. D-fructose-1,6-bisphosphate D-glyceraldehyde-3-phosphate-lyase (glycerone-phosphate-forming), EC 4.1.2.13
   D-fructose-1,6-bisphosphate ⇌ Glycerone-phosphate + Glyceraldehyde3-phosphate  (cytosol)
   Genes: AE015928_1_1139 or AE015928_1_1701 or AE015928_1_1734

12. Sedoheptulose 1,7-bisphosphate D-glyceraldehyde-3-phosphate-lyase, EC 4.1.2.13
   Sedoheptulose 1,7-bisphosphate ⇌ Glycerone-phosphate + D-Erythrose4-phosphate  (cytosol)
   Genes: AE015928_1_1139 or AE015928_1_1701 or AE015928_1_1734

13. D-Fructose 1-phosphate D-glyceraldehyde-3-phosphate-lyase, EC 4.1.2.13
   D-fructose-1-phosphate ⇌ Glycerone-phosphate + D-Glyceraldehyde  (cytosol)
   Genes: AE015928_1_1139 or AE015928_1_1701 or AE015928_1_1734

14. beta-D-fructose-1,6-bisphosphate D-glyceraldehyde-3-phosphate-lyase (glycerone-phosphate-forming), EC 4.1.2.13
   1,6-di-O-phosphonato-beta-D-fructofuranose ⇌ Glycerone-phosphate + Glyceraldehyde3-phosphate  (cytosol)
   Genes: AE015928_1_1139 or AE015928_1_1701 or AE015928_1_1734

15. D-Glyceraldehyde-3-phosphate:NAD+ oxidoreductase(phosphorylating), EC 1.2.1.12
   Phosphate + NAD + Glyceraldehyde3-phosphate ⇌ H+ + NADH + 1,3-Bisphospho-D-glycerate  (cytosol)
   Genes: AE015928_1_4375

16. D-Glyceraldehyde-3-phosphate:NADP+ oxidoreductase(phosphorylating), EC 1.2.1.13
   H+ + NADPH + 1,3-Bisphospho-D-glycerate → Phosphate + NADP + Glyceraldehyde3-phosphate  (cytosol)
   Genes: AE015928_1_4375

17. Sedoheptulose-7-phosphate:D-glyceraldehyde-3-phosphate glycolaldehyde transferase, EC 2.2.1.1
   Glyceraldehyde3-phosphate + Sedoheptulose7-phosphate ⇌ D-Xylulose5-phosphate + alpha-D-Ribose 5-phosphate  (cytosol)
   Genes: AE015928_1_355

18. beta-D-Fructose 6-phosphate:D-glyceraldehyde-3-phosphate glycolaldehyde transferase, EC 2.2.1.1
   Glyceraldehyde3-phosphate + 6-O-phosphonato-beta-D-fructofuranose ⇌ D-Xylulose5-phosphate + D-Erythrose4-phosphate  (cytosol)
   Genes: AE015928_1_355

19. sedoheptulose-7-phosphate:D-glyceraldehyde-3-phosphate glycolaldehydetransferase, EC 2.2.1.1
   Aminofructose 6-phosphate + alpha-D-Ribose 5-phosphate ⇌ Sedoheptulose7-phosphate + Iminoerythrose 4-phosphate  (cytosol)
   Genes: AE015928_1_355

20. D-Sedoheptulose-7-phosphate:thiamin diphosphate glycolaldehydetransferase, EC 2.2.1.1
   TPP + Sedoheptulose7-phosphate ⇌ 2-(1,2-Dihydroxyethyl)-TPP + alpha-D-Ribose 5-phosphate  (cytosol)
   Genes: AE015928_1_355

21. ATP:3-phospho-D-glycerate 1-phosphotransferase, EC 2.7.2.3
   ATP + 3-Phosphoglycerate ⇌ ADP + 1,3-Bisphospho-D-glycerate  (cytosol)
   Genes: AE015928_1_1714

22. beta-D-Fructose 1,6-bisphosphate 1-phosphohydrolase, EC 3.1.3.11
   H2O + 1,6-di-O-phosphonato-beta-D-fructofuranose → Phosphate + 6-O-phosphonato-beta-D-fructofuranose  (cytosol)
   Genes: AE015928_1_1263

23. Fructose-bisphosphatase, EC 3.1.3.11
   H2O + 1,6-di-O-phosphonato-beta-D-fructofuranose → Phosphate + D-fructose-6-phosphate  (cytosol)
   Genes: AE015928_1_1263

24. Ribulose Phosphate 3 Epimerase, EC 5.1.3.1
   L-ribulose-5-phosphate ⇌ L-Xylulose 5-phosphate  (cytosol)
   Genes: AE015928_1_4048

Subsystem: Calvin-Benson-Bassham cycle